One subsystem of KB18 (AGStecher/OMM12-Resource), a genome-scale metabolic model of Acutalibacter muris: 25 reactions and 5 genes.

- NADP + R-3-hydroxypalmitoyl-acyl-carrierprotein- <-> H+ + NADPH + 3-oxohexadecanoyl-acp in the cytosol. (3R)-3-Hydroxypalmitoyl-[acyl-carrier-protein]:NADP+ oxidoreductase (EC 2.3.1.86), encoded by QQR29184_1 or QQR32060_1.
- NADP + D-3-Hydroxyhexanoyl-[acp] <-> H+ + NADPH + 3-Oxohexanoyl-[acp] in the cytosol. (3R)-3-Hydroxyhexanoyl-[acyl-carrier-protein]:NADP+ oxidoreductase (EC 2.3.1.86), encoded by QQR29184_1 or QQR32060_1.
- NADP + (R)-3-Hydroxybutanoyl-[acyl-carrier protein] <-> H+ + NADPH + Acetoacetyl-ACP in the cytosol. (3R)-3-Hydroxybutanoyl-[acyl-carrier protein]:NADP+ oxidoreductase (EC 2.3.1.86), encoded by QQR29184_1 or QQR32060_1.
- NADP + D-3-Hydroxydodecanoyl-[acp] <-> H+ + NADPH + 3-oxododecanoyl-acp in the cytosol. (3R)-3-Hydroxydodecanoyl-[acyl-carrier-protein]:NADP+ oxidoreductase (EC 2.3.1.86), encoded by QQR29184_1 or QQR32060_1.
- NADP + (R)-3-Hydroxyoctanoyl-[acyl-carrier protein] <-> H+ + NADPH + 3-oxooctanoyl-acp in the cytosol. (3R)-3-Hydroxyoctanoyl-[acyl-carrier-protein]:NADP+ oxidoreductase (EC 2.3.1.86), encoded by QQR29184_1 or QQR32060_1.
- NADP + HMA <-> H+ + NADPH + 3-oxotetradecanoyl-acp in the cytosol. (3R)-3-Hydroxytetradecanoyl-[acyl-carrier-protein]:NADP+ oxidoreductase (EC 2.3.1.86), encoded by QQR29184_1 or QQR32060_1.
- H+ + Octanoyl-ACP + Malonyl-acyl-carrierprotein- -> CO2 + 3-oxodecanoyl-acp + ACP in the cytosol. Octanoyl-[acyl-carrier protein]:malonyl-[acyl-carrier-protein] C-acyltransferase (decarboxylating) (EC 2.3.1.179, 2.3.1.41), encoded by QQR28498_1 or QQR28501_1 or QQR29184_1.
- H+ + NADPH + 3-oxodecanoyl-acp -> NADP + (R)-3-Hydroxydecanoyl-[acyl-carrier protein] in the cytosol. (3R)-3-Hydroxydecanoyl-[acyl-carrier-protein]:NADP+ oxidoreductase (EC 2.3.1.86), encoded by QQR29184_1 or QQR32060_1.
- H+ + Myristoyl-ACP + Malonyl-acyl-carrierprotein- -> CO2 + 3-oxohexadecanoyl-acp + ACP in the cytosol. Tetradecanoyl-[acyl-carrier protein]:malonyl-[acyl-carrier-protein] C-acyltransferase (decarboxylating) (EC 2.3.1.179, 2.3.1.41), encoded by QQR28498_1 or QQR28501_1 or QQR29184_1.
- H+ + Dodecanoyl-ACP + Malonyl-acyl-carrierprotein- -> CO2 + 3-oxotetradecanoyl-acp + ACP in the cytosol. dodecanoyl-[acyl-carrier-protein]:malonyl-[acyl-carrier-protein] C-acyltransferase (decarboxylating) (EC 2.3.1.179, 2.3.1.41), encoded by QQR28498_1 or QQR28501_1 or QQR29184_1.
- H+ + Butyryl-ACP + Malonyl-acyl-carrierprotein- -> CO2 + 3-Oxohexanoyl-[acp] + ACP in the cytosol. butyryl-[acyl-carrier protein]:malonyl-[acyl-carrier-protein] C-acyltransferase (decarboxylating) (EC 2.3.1.179, 2.3.1.41), encoded by QQR28498_1 or QQR28501_1 or QQR29184_1.
- H+ + Malonyl-acyl-carrierprotein- + Acetyl-ACP -> CO2 + Acetoacetyl-ACP + ACP in the cytosol. Acyl-[acyl-carrier-protein]:malonyl-[acyl-carrier-protein] C-acyltransferase (decarboxylating) (EC 2.3.1.179, 2.3.1.41), encoded by QQR28498_1 or QQR28501_1 or QQR29184_1.
- H+ + Decanoyl-ACP + Malonyl-acyl-carrierprotein- -> CO2 + 3-oxododecanoyl-acp + ACP in the cytosol. Decanoyl-[acyl-carrier protein]:malonyl-[acyl-carrier-protein] C-acyltransferase (decarboxylating) (EC 2.3.1.179, 2.3.1.41), encoded by QQR28498_1 or QQR28501_1 or QQR29184_1.
- H+ + Hexanoyl-ACP + Malonyl-acyl-carrierprotein- -> CO2 + 3-oxooctanoyl-acp + ACP in the cytosol. hexanoyl-[acyl-carrier protein]:malonyl-[acyl-carrier-protein] C-acyltransferase (decarboxylating) (EC 2.3.1.179, 2.3.1.41), encoded by QQR28498_1 or QQR28501_1 or QQR29184_1.
- H2O + Dodecanoyl-ACP -> H+ + ACP + ddca in the cytosol. Dodecanoyl-[acyl-carrier-protein] hydrolase (EC 3.1.2.21), encoded by QQR30968_1.
- H+ + NADPH + 3-oxo-cis-dodec-5-enoyl-[acyl-carrier protein] <-> NADP + (R)-3-hydroxy-cis-dodec-5-enoyl-[acyl-carrier protein] in the cytosol. 3-oxoacyl-[acyl-carrier-protein] reductase (n-C12:1) (EC 1.1.1.100), encoded by QQR32060_1.
- H+ + NADPH + 3-oxo-cis-myristol-7-eoyl-[acyl-carrier protein] <-> NADP + (R)-3-hydroxy-cis-myristol-7-eoyl-[acyl-carrier protein] in the cytosol. 3-oxoacyl-[acyl-carrier-protein] reductase (n-C14:1) (EC 1.1.1.100), encoded by QQR32060_1.
- H+ + NADPH + 3-oxo-cis-palm-9-eoyl-[acyl-carrier protein] <-> NADP + (R)-3-hydroxy-cis-palm-9-eoyl-[acyl-carrier protein] in the cytosol. 3-oxoacyl-[acyl-carrier-protein] reductase (n-C16:1) (EC 1.1.1.100), encoded by QQR32060_1.
- H+ + NADPH + 3-Oxooctadecanoyl-[acyl-carrier protein] <-> NADP + R-3-Hydroxyoctadecanoyl-acyl-carrierprotein- in the cytosol. 3-oxoacyl-[acyl-carrier-protein] reductase (n-C18:0) (EC 1.1.1.100), encoded by QQR32060_1.
- H+ + NADPH + 3-oxo-cis-vacc-11-enoyl-[acyl-carrier protein] <-> NADP + (R)-3-hydroxy-cis-vacc-11-enoyl-[acyl-carrier protein] in the cytosol. 3-oxoacyl-[acyl-carrier-protein] reductase (n-C18:1) (EC 1.1.1.100), encoded by QQR32060_1.
- H2O + Decanoyl-ACP -> H+ + ACP + Decanoate in the cytosol. fatty-acyl-ACP hydrolase (EC 3.1.2.14), no gene assigned.
- H2O + Myristoyl-ACP -> H+ + ACP + Myristic acid in the cytosol. fatty-acyl-ACP hydrolase (EC 3.1.2.14), no gene assigned.
- H2O + Octanoyl-ACP -> H+ + ACP + octanoate in the cytosol. fatty-acyl-ACP hydrolase (EC 3.1.2.14), no gene assigned.
- H2O + Octadecanoyl-ACP -> H+ + ACP + ocdca in the cytosol. fatty-acyl-ACP hydrolase (EC 3.1.2.14), no gene assigned.
- H2O + Stearoyl-[acyl-carrier protein] -> H+ + ACP + ocdca in the cytosol. RXN-9548 (EC 3.1.2.14), no gene assigned.

Subsystem: petroselinate biosynthesis